Ketogluconate Metabolism (SMP0462546)

Organism: Escherichia coli DH1
Category: Metabolite Pathway / Metabolic
Propagated by homology from SMP0002017

Description
The ketogluconate metabolism starts with the degradation of 2,5-didehydro-D-gluconate either through a NADPH dependent 2,5-diketo-D-gluconate reductase resulting in the release of a NADP and 5-dehydro-D-gluconate or through a NADPH dependent 2,5-diketo-D-gluconate reductase protein complex resulting in the release of a NADP and a 2-keto-L-gulonate. The 2-keto-L-gulonate interacts with a NADPH 2-keto-L-gulonate reductase resulting in a NADP and a L-idonate. The L-idonate interacts with a NADP L-idonate 5-dehydrogenase resulting in the release of hydrogen ion, a NADPH and a 5-dehydro-D-gluconate. The 5-dehydro-D-gluconate interacts with a NADPH driven 5-keto-D-gluconate 5-reductase resulting in the release of a NADP and a D-gluconate. The other way to produce D-gluconate is by having 2,5-Didehydro-D-gluconate interacting with a NADPH and hydrogen ion resulting in the release of a NADP and a 2-keto-D-gluconate which then interact with NADPH a 2-keto-D-gluconate reductase resulting in a NADP and a D-gluconate The D-gluconate is phosphorylated by an ATP driven D-gluconate kinase resulting in a ADP, a hydrogen ion and a D-gluconate 6-phosphate. This compound can either join the Entner-Doudoroff pathway or be metabolized by a NADP dependent 6-phosphogluconate dehydrogenase resulting in a NADPH, a carbon dioxide and a D-ribulose 5-phosphate. The Entner-doudoroff pathway is dehydrated by a phosphogluconate dehydratase resulting in a water molecule and a 2-dehydro-3-deoxy-D-gluconate 6-phosphate. This compound then interacts with a 2-keto-3-deoxygluconate 6-phosphate aldolase resulting in a D-glyceraldehyde 3-phosphate and a pyruvic acid. The d-glyceraldehyde 3-phosphate is incorporated into a glycolysis while the pyruvic acid is decarboxylated into acetyl CoA

References
PMID 14718529, PMID 8041620, PMID 9278503